Path2Models BMID000000142028: Zeatin biosynthesis
Organism: Escherichia coli O157:H7 (strain TW14359 / EHEC)
1 reaction and 1 gene.
The model assigns no subsystems; reactions are grouped by the KEGG pathway of their KEGG reaction, so a group may be only a fragment of its pathway. Arrows are two-way because the pipeline did not curate directions.

1. delta2-isopentenyl-diphosphate:tRNA isopentenyltransferase (MNXR59223_i), EC 2.5.1.75, 2.5.1.8
   Dimethylallyl diphosphate + polynucleotide <=> diphosphate(3-) + tRNA containing 6-isopentenyladenosine  (intracellular)
   Genes: ECSP_5271